# Nucleotide metabolism - Salmonella enterica subsp. enterica serovar Choleraesuis
KEGG pathway sec01232
Organism: Salmonella enterica subsp. enterica serovar Choleraesuis (Prokaryotes > Bacteria > Enterobacteria > Salmonella)
The steps and any description are KEGG's general ones. This genome's genes are matched to them by orthology.
Class: Pathway map

[Deoxyribonucleotide biosynthesis, ADP/GDP/CDP/UDP => dATP/dGTP/dCTP/dUTP (module M00053, complete in this genome)]
Step 1: ADP => dADP. dADP + Thioredoxin disulfide + H2O <=> Thioredoxin + ADP (R02017, EC 1.17.4.1). Catalysed by ribonucleoside-diphosphate reductase alpha chain: nrdA (SCH_2280), nrdE (SCH_2741); ribonucleoside-diphosphate reductase beta chain: nrdB (SCH_2281), nrdF (SCH_2742).
Step 2: dADP <=> dATP. ATP + dADP <=> ADP + dATP (R01137, EC 2.7.4.6). Catalysed by nucleoside-diphosphate kinase: ndk (SCH_2523).
Step 3: New starting compound: GDP => dGDP. dGDP + Thioredoxin disulfide + H2O <=> GDP + Thioredoxin (R02019, EC 1.17.4.1). Catalysed by ribonucleoside-diphosphate reductase alpha chain: nrdA, nrdE; ribonucleoside-diphosphate reductase beta chain: nrdB, nrdF.
Step 4: dGDP <=> dGTP. ATP + dGDP <=> ADP + dGTP (R01857, EC 2.7.4.6). Catalysed by nucleoside-diphosphate kinase: ndk.
Step 5: New starting compound: CDP => dCDP. dCDP + Thioredoxin disulfide + H2O <=> Thioredoxin + CDP (R02024, EC 1.17.4.1). Catalysed by ribonucleoside-diphosphate reductase alpha chain: nrdA, nrdE; ribonucleoside-diphosphate reductase beta chain: nrdB, nrdF.
Step 6: dCDP <=> dCTP. ATP + dCDP <=> ADP + dCTP (R02326, EC 2.7.4.6). Catalysed by nucleoside-diphosphate kinase: ndk.
Step 7: New starting compound: UDP <=> dUDP. dUDP + Thioredoxin disulfide + H2O <=> Thioredoxin + UDP (R02018, EC 1.17.4.1). Catalysed by ribonucleoside-diphosphate reductase alpha chain: nrdA, nrdE; ribonucleoside-diphosphate reductase beta chain: nrdB, nrdF.
Step 8: dUDP <=> dUTP. ATP + dUDP <=> ADP + dUTP (R02331, EC 2.7.4.6). Catalysed by nucleoside-diphosphate kinase: ndk.

[Pyrimidine deoxyribonucleotide biosynthesis, UDP => dTTP (module M00938, complete in this genome)]
Step 1: UDP <=> dUDP. Reaction R02018 (nrdA, nrdE, nrdB, nrdF), as in step 7 of module M00053.
Step 2: dUDP <=> dUTP. Reaction R02331 (ndk), as in step 8 of module M00053.
Step 3: dUTP => dUMP. dUTP + H2O <=> dUMP + Diphosphate (R02100, EC 3.6.1.23). Catalysed by dUTP diphosphatase: dut (SCH_3654).
Step 4: dUMP => dTMP. dUMP + 5,10-Methylenetetrahydrofolate <=> Dihydrofolate + dTMP (R02101, EC 2.1.1.45). Catalysed by thymidylate synthase: thyA (SCH_2940).
Step 5: dTMP => dTDP. ATP + dTMP <=> ADP + dTDP (R02094, EC 2.7.4.9). Catalysed by dTMP kinase: tmk (SCH_1150).
Step 6: dTDP <=> dTTP. ATP + dTDP <=> ADP + dTTP (R02093, EC 2.7.4.6). Catalysed by nucleoside-diphosphate kinase: ndk.

[Guanine ribonucleotide biosynthesis, IMP => GDP,GTP (module M00050, complete in this genome)]
Step 1: IMP => Xanthosine 5'-phosphate. IMP + NAD+ + H2O <=> Xanthosine 5'-phosphate + NADH + H+ (R01130, EC 1.1.1.205). Catalysed by IMP dehydrogenase: imdH (SCH_2509).
Step 2: Xanthosine 5'-phosphate => GMP. ATP + Xanthosine 5'-phosphate + Ammonia <=> AMP + Diphosphate + GMP (R01230, EC 6.3.5.2). Catalysed by GMP synthase (glutamine-hydrolysing): yfeJ (SCH_2435), guaA (SCH_2508). Alternatively: ATP + Xanthosine 5'-phosphate + L-Glutamine + H2O <=> AMP + Diphosphate + GMP + L-Glutamate (R01231, EC 6.3.5.2). Catalysed by GMP synthase (glutamine-hydrolysing): yfeJ, guaA.
Step 3: GMP <=> GDP. ATP + GMP <=> ADP + GDP (R00332, EC 2.7.4.8). Catalysed by guanylate kinase: gmk (SCH_3664).
Step 4: GDP <=> GTP. ATP + GDP <=> ADP + GTP (R00330, EC 2.7.4.6). Catalysed by nucleoside-diphosphate kinase: ndk.

[Pyrimidine ribonucleotide biosynthesis, UMP => UDP/UTP,CDP/CTP (module M00052, complete in this genome)]
Step 1: UMP <=> UDP. ATP + UMP <=> ADP + UDP (R00158, EC 2.7.4.22). Catalysed by uridylate kinase: pyrH (SCH_0218).
Step 2: UDP <=> UTP. ATP + UDP <=> ADP + UTP (R00156, EC 2.7.4.6). Catalysed by nucleoside-diphosphate kinase: ndk.
Step 3: UTP => CTP. ATP + UTP + Ammonia <=> ADP + Orthophosphate + CTP (R00571, EC 6.3.4.2). Catalysed by CTP synthase: pyrG (SCH_2887). Alternatively: ATP + UTP + L-Glutamine + H2O <=> ADP + Orthophosphate + CTP + L-Glutamate (R00573, EC 6.3.4.2). Catalysed by CTP synthase: pyrG.
Step 4: CTP <=> CDP. ATP + CDP <=> ADP + CTP (R00570, EC 2.7.4.6). Catalysed by nucleoside-diphosphate kinase: ndk.

[Adenine ribonucleotide biosynthesis, IMP => ADP,ATP (module M00049, complete in this genome)]
Step 1: IMP => N6-(1,2-Dicarboxyethyl)-AMP. GTP + IMP + L-Aspartate <=> GDP + Orthophosphate + N6-(1,2-Dicarboxyethyl)-AMP (R01135, EC 6.3.4.4). Catalysed by adenylosuccinate synthase: purA (SCH_4242).
Step 2: N6-(1,2-Dicarboxyethyl)-AMP => AMP. N6-(1,2-Dicarboxyethyl)-AMP <=> Fumarate + AMP (R01083, EC 4.3.2.2). Catalysed by adenylosuccinate lyase: purB (SCH_1183).
Step 3: AMP <=> ADP. ATP + AMP <=> 2 ADP (R00127, EC 2.7.4.3). Catalysed by adenylate kinase: adk (SCH_0529).
Step 4: ADP <=> ATP. ATP + NDP <=> ADP + Nucleoside triphosphate (R00331, EC 2.7.4.6). Catalysed by nucleoside-diphosphate kinase: ndk.

[Adenine ribonucleotide degradation, AMP => Urate (module M00958, partly present)]
Step 1: AMP => IMP. Reaction R00181. No gene is listed for this step.
Step 2: IMP => Inosine. IMP + H2O <=> Inosine + Orthophosphate (R01126, EC 3.1.3.5, 3.1.3.-). Catalysed by 5'-nucleotidase: nagD (SCH_0702); 5'/3'-nucleotidase: surE (SCH_2859); 5'-nucleotidase / UDP-sugar diphosphatase: ushA (SCH_0536); GMP/IMP 5'-nucleotidase: yrfG (SCH_3428).
Step 3: From the substrate of step 1: AMP => Adenosine. AMP + H2O <=> Adenosine + Orthophosphate (R00183, EC 3.1.3.5). Catalysed by 5'-nucleotidase: nagD; 5'/3'-nucleotidase: surE; 5'-nucleotidase / UDP-sugar diphosphatase: ushA.
Step 4: Adenosine => Inosine. Adenosine + H2O <=> Inosine + Ammonia (R01560, EC 3.5.4.4). Catalysed by adenosine deaminase: add (SCH_1480); purine-nucleoside/S-methyl-5'-thioadenosine phosphorylase / adenosine deaminase: yfiH (SCH_2664).
Step 5: Inosine <=> Hypoxanthine. Inosine + Orthophosphate <=> Hypoxanthine + alpha-D-Ribose 1-phosphate (R01863, EC 2.4.2.1). Catalysed by purine-nucleoside phosphorylase: xapA (SCH_2420); purine-nucleoside phosphorylase: deoD (SCH_4418); purine-nucleoside/S-methyl-5'-thioadenosine phosphorylase / adenosine deaminase: yfiH; purine/pyrimidine-nucleoside phosphorylase: yaiE (SCH_0432).
Step 6: Hypoxanthine => Xanthine. Reaction R01768 or R01769. No gene is listed for this step.
Step 7: Xanthine => Urate. Reaction R02103 or R02107. No gene is listed for this step.

[Guanine ribonucleotide degradation, GMP => Urate (module M00959, partly present)]
Step 1: GMP => Guanosine. GMP + H2O <=> Guanosine + Orthophosphate (R01227, EC 3.1.3.5, 3.1.3.-). Catalysed by 5'-nucleotidase: nagD; 5'/3'-nucleotidase: surE; 5'-nucleotidase / UDP-sugar diphosphatase: ushA; GMP/IMP 5'-nucleotidase: yrfG.
Step 2: Guanosine <=> Guanine. Guanosine + Orthophosphate <=> Guanine + alpha-D-Ribose 1-phosphate (R02147, EC 2.4.2.1). Catalysed by purine-nucleoside phosphorylase: xapA; purine-nucleoside phosphorylase: deoD; purine-nucleoside/S-methyl-5'-thioadenosine phosphorylase / adenosine deaminase: yfiH; purine/pyrimidine-nucleoside phosphorylase: yaiE.
Step 3: Guanine => Xanthine. Reaction R01676. No gene is listed for this step.
Step 4: Xanthine => Urate. Reaction R02103 or R02107. No gene is listed for this step.

[Further reactions]
- AMP => Adenine. AMP + H2O <=> Adenine + D-Ribose 5-phosphate (R00182, EC 3.2.2.4). Catalysed by AMP nucleosidase: amn (SCH_2017); pyrimidine/purine-5'-nucleotide nucleosidase: ygdH (SCH_2908).
- Adenine <=> AMP. AMP + Diphosphate <=> Adenine + 5-Phospho-alpha-D-ribose 1-diphosphate (R00190, EC 2.4.2.7). Catalysed by adenine phosphoribosyltransferase: apt (SCH_0524).
- Hypoxanthine => IMP. IMP + Diphosphate <=> Hypoxanthine + 5-Phospho-alpha-D-ribose 1-diphosphate (R01132, EC 2.4.2.8). Catalysed by hypoxanthine phosphoribosyltransferase: hpt (SCH_0170).
- GMP => IMP. IMP + Ammonia + NADP+ <=> GMP + NADPH + H+ (R01134, EC 1.7.1.7). Catalysed by GMP reductase: guaC (SCH_0140).
- dGTP => Deoxyguanosine. dGTP + H2O <=> Deoxyguanosine + Triphosphate (R01856, EC 3.1.5.1). Catalysed by dGTPase: dgt (SCH_0208).
- dGMP => Deoxyguanosine. dGMP + H2O <=> Deoxyguanosine + Orthophosphate (R01968, EC 3.1.3.5, 3.1.3.89). Catalysed by 5'-nucleotidase: nagD; 5'/3'-nucleotidase: surE; 5'-deoxynucleotidase: yfbR (SCH_2333); 5'-nucleotidase / UDP-sugar diphosphatase: ushA.
- Deoxyguanosine <=> Guanine. Deoxyguanosine + Orthophosphate <=> Guanine + 2-Deoxy-D-ribose 1-phosphate (R01969, EC 2.4.2.1). Catalysed by purine-nucleoside phosphorylase: xapA; purine-nucleoside phosphorylase: deoD.
- Guanine => GMP. GMP + Diphosphate <=> Guanine + 5-Phospho-alpha-D-ribose 1-diphosphate (R01229, EC 2.4.2.22, 2.4.2.8). Catalysed by hypoxanthine phosphoribosyltransferase: hpt; xanthine phosphoribosyltransferase: gpt (SCH_0318).
- dGMP <=> dGDP. ATP + dGMP <=> ADP + dGDP (R02090, EC 2.7.4.8). Catalysed by guanylate kinase: gmk.
- CMP => Cytosine. CMP + H2O <=> Cytosine + D-Ribose 5-phosphate (R00510, EC 3.2.2.10). Catalysed by pyrimidine/purine-5'-nucleotide nucleosidase: ygdH.
- Cytosine => Uracil. Cytosine + H2O <=> Uracil + Ammonia (R00974, EC 3.5.4.1). Catalysed by cytosine/creatinine deaminase: codA (SCH_3272).
- Uracil => UMP. UMP + Diphosphate <=> Uracil + 5-Phospho-alpha-D-ribose 1-diphosphate (R00966, EC 2.4.2.9). Catalysed by uracil phosphoribosyltransferase: upp (SCH_2495).
- UMP => Uridine. UMP + H2O <=> Uridine + Orthophosphate (R00963, EC 3.1.3.5, 3.1.3.-). Catalysed by 5'-nucleotidase: nagD; 5'/3'-nucleotidase: surE; pyrimidine 5'-nucleotidase: yjjG (SCH_4407); 5'-nucleotidase / UDP-sugar diphosphatase: ushA.
- Uridine => UMP. ATP + Uridine <=> ADP + UMP (R00964, EC 2.7.1.48). Catalysed by uridine kinase: udk (SCH_2124).
- UMP => Uracil. UMP + H2O <=> Uracil + D-Ribose 5-phosphate (R12955, EC 3.2.2.10). Catalysed by pyrimidine/purine-5'-nucleotide nucleosidase: ygdH.
- Uridine => UMP. GTP + Uridine <=> GDP + UMP (R00968, EC 2.7.1.48). Catalysed by uridine kinase: udk.
- Uridine => Uracil. Uridine + H2O <=> Uracil + D-Ribose (R01080, EC 3.2.2.3, 3.2.2.8). Catalysed by pyrimidine-specific ribonucleoside hydrolase: ybeK (SCH_0689); non-specific riboncleoside hydrolase: rihC (SCH_0045).
- Uridine <=> Uracil. Uridine + Orthophosphate <=> Uracil + alpha-D-Ribose 1-phosphate (R01876, EC 2.4.2.2, 2.4.2.3). Catalysed by uridine phosphorylase: udp (SCH_3866); purine/pyrimidine-nucleoside phosphorylase: yaiE.
- CMP => Cytidine. CMP + H2O <=> Cytidine + Orthophosphate (R00511, EC 3.1.3.5, 3.1.3.-). Catalysed by 5'-nucleotidase: nagD; 5'/3'-nucleotidase: surE; pyrimidine 5'-nucleotidase: yjjG; 5'-nucleotidase / UDP-sugar diphosphatase: ushA.
- Cytidine => CMP. ATP + Cytidine <=> ADP + CMP (R00513, EC 2.7.1.48). Catalysed by uridine kinase: udk.
- CMP <=> CDP. ATP + CMP <=> ADP + CDP (R00512, EC 2.7.4.25). Catalysed by CMP/dCMP kinase: cmk (SCH_0934).
- Cytidine => CMP. GTP + Cytidine <=> GDP + CMP (R00517, EC 2.7.1.48). Catalysed by uridine kinase: udk.
- Cytidine => Uridine. Cytidine + H2O <=> Uridine + Ammonia (R01878, EC 3.5.4.5). Catalysed by cytidine deaminase: cdd (SCH_2200).
- Cytidine => Cytosine. Cytidine + H2O <=> Cytosine + D-Ribose (R02137, EC 3.2.2.8). Catalysed by pyrimidine-specific ribonucleoside hydrolase: ybeK; non-specific riboncleoside hydrolase: rihC.
- Cytidine <=> Cytosine. Cytidine + Orthophosphate <=> Cytosine + alpha-D-Ribose 1-phosphate (R02296, EC 2.4.2.2). Catalysed by purine/pyrimidine-nucleoside phosphorylase: yaiE.
- dCTP => dCMP. dCTP + H2O <=> dCMP + Diphosphate (R01668, EC 3.6.1.65). Catalysed by (d)CTP diphosphatase: nudG (SCH_1323).
- dUMP => dUDP. ATP + dUMP <=> ADP + dUDP (R02098, EC 2.7.4.9). Catalysed by dTMP kinase: tmk.
- dUMP => Deoxyuridine. dUMP + H2O <=> Deoxyuridine + Orthophosphate (R02102, EC 3.1.3.5, 3.1.3.89, 3.1.3.-). Catalysed by 5'-nucleotidase: nagD; 5'/3'-nucleotidase: surE; 5'-deoxynucleotidase: yfbR; pyrimidine 5'-nucleotidase: yjjG; 5'-nucleotidase / UDP-sugar diphosphatase: ushA.
- Deoxyuridine => dUMP. ATP + Deoxyuridine <=> ADP + dUMP (R02099, EC 2.7.1.21). Catalysed by thymidine kinase: tdk (SCH_1745).
- dCMP => Deoxycytidine. dCMP + H2O <=> Deoxycytidine + Orthophosphate (R01664, EC 3.1.3.5, 3.1.3.89, 3.1.3.-). Catalysed by 5'-nucleotidase: nagD; 5'/3'-nucleotidase: surE; 5'-deoxynucleotidase: yfbR; pyrimidine 5'-nucleotidase: yjjG; 5'-nucleotidase / UDP-sugar diphosphatase: ushA.
- dCMP <=> dCDP. ATP + dCMP <=> ADP + dCDP (R01665, EC 2.7.4.25). Catalysed by CMP/dCMP kinase: cmk.
- Deoxycytidine => Deoxyuridine. Deoxycytidine + H2O <=> Deoxyuridine + Ammonia (R02485, EC 3.5.4.5). Catalysed by cytidine deaminase: cdd.
- dCTP => dUTP. dCTP + H2O <=> dUTP + Ammonia (R02325, EC 3.5.4.13). Catalysed by dCTP deaminase: dcd (SCH_2123).
- dTMP => Thymidine. dTMP + H2O <=> Thymidine + Orthophosphate (R01569, EC 3.1.3.5, 3.1.3.89, 3.1.3.-). Catalysed by 5'-nucleotidase: nagD; 5'/3'-nucleotidase: surE; 5'-deoxynucleotidase: yfbR; pyrimidine 5'-nucleotidase: yjjG; 5'-nucleotidase / UDP-sugar diphosphatase: ushA.
- Thymidine => dTMP. ATP + Thymidine <=> ADP + dTMP (R01567, EC 2.7.1.21). Catalysed by thymidine kinase: tdk.
- dTMP => Thymine. dTMP + H2O <=> Thymine + 2-Deoxy-D-ribose 1-phosphate (R12956, EC 3.2.2.10). Catalysed by pyrimidine/purine-5'-nucleotide nucleosidase: ygdH.
- Thymidine <=> Thymine. Thymidine + Orthophosphate <=> Thymine + 2-Deoxy-D-ribose 1-phosphate (R01570, EC 2.4.2.2, 2.4.2.4). Catalysed by thymidine phosphorylase: deoA (SCH_4416); purine/pyrimidine-nucleoside phosphorylase: yaiE.
- dTTP => dTMP. dTTP + H2O <=> dTMP + Diphosphate (R11323, EC 3.6.1.9, 3.6.1.-). Catalysed by nucleoside triphosphate diphosphatase: mazG (SCH_2888); nucleoside triphosphate pyrophosphatase: yhdE (SCH_3309).
- Inosine <=> IMP. ATP + Inosine <=> ADP + IMP (R01131, EC 2.7.1.73). Catalysed by inosine kinase: gsk (SCH_0533).
- Adenosine <=> Adenine. Adenosine + Orthophosphate <=> Adenine + alpha-D-Ribose 1-phosphate (R01561, EC 2.4.2.1). Catalysed by purine-nucleoside phosphorylase: xapA; purine-nucleoside phosphorylase: deoD; purine-nucleoside/S-methyl-5'-thioadenosine phosphorylase / adenosine deaminase: yfiH; purine/pyrimidine-nucleoside phosphorylase: yaiE.
- Xanthine => Xanthosine 5'-phosphate. Xanthosine 5'-phosphate + Diphosphate <=> Xanthine + 5-Phospho-alpha-D-ribose 1-diphosphate (R02142, EC 2.4.2.22, 2.4.2.8). Catalysed by hypoxanthine phosphoribosyltransferase: hpt; xanthine phosphoribosyltransferase: gpt.
- Xanthosine 5'-phosphate => Xanthosine. Xanthosine 5'-phosphate + H2O <=> Xanthosine + Orthophosphate (R02719, EC 3.1.3.5). Catalysed by 5'-nucleotidase: nagD; 5'/3'-nucleotidase: surE; 5'-nucleotidase / UDP-sugar diphosphatase: ushA.
- Xanthosine <=> Xanthine. Xanthosine + Orthophosphate <=> Xanthine + alpha-D-Ribose 1-phosphate (R02297, EC 2.4.2.1). Catalysed by purine-nucleoside phosphorylase: xapA; purine-nucleoside phosphorylase: deoD; purine/pyrimidine-nucleoside phosphorylase: yaiE.
- ATP => AMP. ATP + H2O <=> AMP + Diphosphate (R00087, EC 3.6.1.9). Catalysed by nucleoside triphosphate diphosphatase: mazG.
- ATP => dATP. ATP + Formate <=> dATP + CO2 + H2O (R11634, EC 1.1.98.6). Catalysed by ribonucleoside-triphosphate reductase (formate): nrdD (SCH_4307).
- GTP => GMP. GTP + H2O <=> GMP + Diphosphate (R00426, EC 3.6.1.9). Catalysed by nucleoside triphosphate diphosphatase: mazG.
- GTP => dGTP. GTP + Formate <=> dGTP + CO2 + H2O (R11633, EC 1.1.98.6). Catalysed by ribonucleoside-triphosphate reductase (formate): nrdD.
- UTP => UMP. UTP + H2O <=> UMP + Diphosphate (R00662, EC 3.6.1.9, 3.6.1.-). Catalysed by nucleoside triphosphate diphosphatase: mazG; nucleoside triphosphate pyrophosphatase: yhdE; UTP pyrophosphatase: ygjP (SCH_3168).
- UTP => dUTP. UTP + Formate <=> dUTP + CO2 + H2O (R11635, EC 1.1.98.6). Catalysed by ribonucleoside-triphosphate reductase (formate): nrdD.
- CTP => CMP. CTP + H2O <=> CMP + Diphosphate (R00515, EC 3.6.1.65, 3.6.1.9, 3.6.1.-). Catalysed by nucleoside triphosphate diphosphatase: mazG; nucleoside triphosphate pyrophosphatase: yhdE; (d)CTP diphosphatase: nudG.
- CTP => dCTP. CTP + Formate <=> dCTP + CO2 + H2O (R11636, EC 1.1.98.6). Catalysed by ribonucleoside-triphosphate reductase (formate): nrdD.
- Guanosine <=> GMP. ATP + Guanosine <=> ADP + GMP (R01228, EC 2.7.1.73). Catalysed by inosine kinase: gsk.
- XTP => Xanthosine 5'-phosphate. XTP + H2O <=> Xanthosine 5'-phosphate + Diphosphate (R02720, EC 3.6.1.66). Catalysed by XTP/dITP diphosphohydrolase: yggV (SCH_3043).
- dIDP <=> dITP. ATP + dIDP <=> ADP + dITP (R03530, EC 2.7.4.6). Catalysed by nucleoside-diphosphate kinase: ndk.
- dITP => 2'-Deoxyinosine 5'-phosphate. dITP + H2O <=> 2'-Deoxyinosine 5'-phosphate + Diphosphate (R03531, EC 3.6.1.66). Catalysed by XTP/dITP diphosphohydrolase: yggV.
- 2'-Deoxyinosine 5'-phosphate => Deoxyinosine. 2'-Deoxyinosine 5'-phosphate + H2O <=> Deoxyinosine + Orthophosphate (R12958, EC 3.1.3.5, 3.1.3.89). Catalysed by 5'-nucleotidase: nagD; 5'/3'-nucleotidase: surE; 5'-deoxynucleotidase: yfbR; 5'-nucleotidase / UDP-sugar diphosphatase: ushA.
- Deoxyinosine <=> Hypoxanthine. Deoxyinosine + Orthophosphate <=> Hypoxanthine + 2-Deoxy-D-ribose 1-phosphate (R02748, EC 2.4.2.1). Catalysed by purine-nucleoside phosphorylase: xapA; purine-nucleoside phosphorylase: deoD.
- XTP => XDP. XTP + H2O <=> XDP + Orthophosphate (R12589, EC 3.6.1.73). Catalysed by inosine/xanthosine triphosphatase: yjjX (SCH_4429).
- ITP => IDP. ITP + H2O <=> IDP + Orthophosphate (R00719, EC 3.6.1.73). Catalysed by inosine/xanthosine triphosphatase: yjjX.
- IDP <=> ITP. ATP + IDP <=> ADP + ITP (R00722, EC 2.7.4.6). Catalysed by nucleoside-diphosphate kinase: ndk.
- dAMP <=> dADP. ATP + dAMP <=> ADP + dADP (R01547, EC 2.7.4.3). Catalysed by adenylate kinase: adk.
- dAMP => Deoxyadenosine. dAMP + H2O <=> Deoxyadenosine + Orthophosphate (R02088, EC 3.1.3.5, 3.1.3.89). Catalysed by 5'-nucleotidase: nagD; 5'/3'-nucleotidase: surE; 5'-deoxynucleotidase: yfbR; 5'-nucleotidase / UDP-sugar diphosphatase: ushA.
- Deoxyadenosine => Deoxyinosine. Deoxyadenosine + H2O <=> Deoxyinosine + Ammonia (R02556, EC 3.5.4.4). Catalysed by adenosine deaminase: add.
- Deoxyadenosine <=> Adenine. Deoxyadenosine + Orthophosphate <=> Adenine + 2-Deoxy-D-ribose 1-phosphate (R02557, EC 2.4.2.1). Catalysed by purine-nucleoside phosphorylase: xapA; purine-nucleoside phosphorylase: deoD.

[Modules complete in this genome]
- Adenine ribonucleotide biosynthesis, IMP => ADP,ATP (M00049)
- Guanine ribonucleotide biosynthesis, IMP => GDP,GTP (M00050)
- Pyrimidine ribonucleotide biosynthesis, UMP => UDP/UTP,CDP/CTP (M00052)
- Deoxyribonucleotide biosynthesis, ADP/GDP/CDP/UDP => dATP/dGTP/dCTP/dUTP (M00053)
- Pyrimidine deoxyribonucleotide biosynthesis, UDP => dTTP (M00938)
